# Cysteine and methionine metabolism - Acinetobacter sp. TTH0-4
KEGG pathway att00270
Organism: Acinetobacter sp. TTH0-4 (Prokaryotes > Bacteria > other Gammaproteobacteria > Acinetobacter)
Genes are placed on KEGG's reference pathway by orthology. The organism may not use every step.
Class: Metabolism > Amino acid metabolism

Cysteine and methionine are sulfur-containing amino acids. Cysteine is synthesized from serine through different pathways in different organism groups. In bacteria and plants, cysteine is converted from serine (via acetylserine) by transfer of hydrogen sulfide. In animals, methionine-derived homocysteine is used as sulfur source and its condensation product with serine (cystathionine) is converted to cysteine. Cysteine is metabolized to pyruvate in multiple routes. Methionine is an essential amino acid, which animals cannot synthesize. In bacteria and plants, methionine is synthesized from aspartate. S-Adenosylmethionine (SAM), synthesized from methionine and ATP, is a methyl group donor in many important transfer reactions including DNA methylation for regulation of gene expression. SAM may also be used to regenerate methionine in the methionine salvage pathway.

[Cysteine biosynthesis, serine => cysteine (module M00021, complete in this genome)]
1) L-Serine <=> O-Acetyl-L-serine. L-Serine + Acetyl-CoA <=> O-Acetyl-L-serine + CoA (R00586, EC 2.3.1.30). Catalysed by serine O-acetyltransferase: AMQ28_13730.
2) O-Acetyl-L-serine + Hydrogen sulfide => L-Cysteine. O-Acetyl-L-serine + Hydrogen sulfide <=> L-Cysteine + Acetate (R00897, EC 2.5.1.47). Catalysed by cysteine synthase: AMQ28_00560.

[Methionine biosynthesis, aspartate => homoserine => methionine (module M00017, partly present)]
1) L-Aspartate => 4-Phospho-L-aspartate. ATP + L-Aspartate <=> ADP + 4-Phospho-L-aspartate (R00480, EC 2.7.2.4). Catalysed by aspartate kinase: AMQ28_02410.
2) 4-Phospho-L-aspartate => L-Aspartate 4-semialdehyde. L-Aspartate 4-semialdehyde + Orthophosphate + NADP+ <=> 4-Phospho-L-aspartate + NADPH + H+ (R02291, EC 1.2.1.11). Catalysed by aspartate-semialdehyde dehydrogenase: AMQ28_06030.
3) L-Aspartate 4-semialdehyde <=> L-Homoserine. L-Homoserine + NAD+ <=> L-Aspartate 4-semialdehyde + NADH + H+ (R01773, EC 1.1.1.3). Catalysed by homoserine dehydrogenase: AMQ28_06775. Alternatively: L-Homoserine + NADP+ <=> L-Aspartate 4-semialdehyde + NADPH + H+ (R01775, EC 1.1.1.3). Catalysed by homoserine dehydrogenase: AMQ28_06775.
4) L-Homoserine <=> O-Succinyl-L-homoserine. Succinyl-CoA + L-Homoserine <=> CoA + O-Succinyl-L-homoserine (R01777, EC 2.3.1.46). Catalysed by homoserine O-acetyltransferase/O-succinyltransferase: AMQ28_05570.
5) O-Succinyl-L-homoserine => L-Cystathionine. Reaction R03260. No gene is listed for this step.
6) From the product of step 3: L-Homoserine => O-Phospho-L-homoserine. Reaction R01771. No gene is listed for this step.
7) O-Phospho-L-homoserine => L-Cystathionine. Reaction R13363. No gene is listed for this step.
8) L-Cystathionine => L-Homocysteine. L-Cystathionine + H2O <=> L-Homocysteine + Ammonia + Pyruvate (R01286, EC 4.4.1.13). Catalysed by cysteine-S-conjugate beta-lyase: AMQ28_10170.
9) L-Homocysteine => L-Methionine. 5-Methyltetrahydrofolate + L-Homocysteine <=> Tetrahydrofolate + L-Methionine (R00946, EC 2.1.1.13). Catalysed by 5-methyltetrahydrofolate--homocysteine methyltransferase: AMQ28_03915. Alternatively: 5-Methyltetrahydropteroyltri-L-glutamate + L-Homocysteine <=> Tetrahydropteroyltri-L-glutamate + L-Methionine (R04405, EC 2.1.1.14). Catalysed by 5-methyltetrahydropteroyltriglutamate--homocysteine methyltransferase: AMQ28_00875.

[Methionine degradation (module M00035, partly present)]
1) L-Methionine => S-Adenosyl-L-methionine. Orthophosphate + Diphosphate + S-Adenosyl-L-methionine <=> ATP + L-Methionine + H2O (R00177, EC 2.5.1.6). Catalysed by S-adenosylmethionine synthetase: AMQ28_13485.
2) S-Adenosyl-L-methionine => S-Adenosyl-L-homocysteine. Reaction R04858. No gene is listed for this step.
3) S-Adenosyl-L-homocysteine => L-Homocysteine. S-Adenosyl-L-homocysteine + H2O <=> Adenosine + L-Homocysteine (R00192, EC 3.13.2.1). Catalysed by adenosylhomocysteinase: AMQ28_03405.
4) L-Serine + L-Homocysteine => L-Cystathionine. Reaction R01290. No gene is listed for this step.

[Further reactions]
- 5'-Methylthioadenosine => 5-Methylthio-D-ribose. 5'-Methylthioadenosine + H2O <=> Adenine + 5-Methylthio-D-ribose (R01401, EC 3.2.2.9). Catalysed by adenosylhomocysteine nucleosidase: AMQ28_08260.
- 5'-Methylthioadenosine => S-Methyl-5-thio-D-ribose 1-phosphate. 5'-Methylthioadenosine + Orthophosphate <=> Adenine + S-Methyl-5-thio-D-ribose 1-phosphate (R01402, EC 2.4.2.28). Catalysed by purine-nucleoside/S-methyl-5'-thioadenosine phosphorylase / adenosine deaminase: AMQ28_12140.
- 4-Methylthio-2-oxobutanoic acid => L-Methionine. 4-Methylthio-2-oxobutanoic acid + L-Glutamate <=> L-Methionine + 2-Oxoglutarate (R07396, EC 2.6.1.57). Catalysed by aromatic-amino-acid transaminase: AMQ28_00450.
- S-Adenosyl-L-homocysteine => S-Ribosyl-L-homocysteine. S-Adenosyl-L-homocysteine + H2O <=> S-Ribosyl-L-homocysteine + Adenine (R00194, EC 3.2.2.9). Catalysed by adenosylhomocysteine nucleosidase: AMQ28_08260.
- Methanethiol => L-Methionine. O-Acetyl-L-homoserine + Methanethiol <=> L-Methionine + Acetate (R00651, EC 2.5.1.49). Catalysed by O-acetylhomoserine (thiol)-lyase: AMQ28_09540.
- L-Homoserine => O-Acetyl-L-homoserine. Acetyl-CoA + L-Homoserine <=> CoA + O-Acetyl-L-homoserine (R01776, EC 2.3.1.31). Catalysed by homoserine O-acetyltransferase/O-succinyltransferase: AMQ28_05570.
- O-Acetyl-L-homoserine => L-Homocysteine. O-Acetyl-L-homoserine + Hydrogen sulfide <=> L-Homocysteine + Acetate (R01287, EC 2.5.1.49). Catalysed by O-acetylhomoserine (thiol)-lyase: AMQ28_09540.
- O-Acetyl-L-homoserine => L-Homocysteine. O-Acetyl-L-homoserine + Thiosulfate + Thioredoxin + H+ <=> L-Homocysteine + Sulfite + Thioredoxin disulfide + Acetate (R02026). Catalysed by O-acetylhomoserine (thiol)-lyase: AMQ28_09540.
- 2-Oxobutanoate <=> (S)-2-Aminobutanoate. (S)-2-Aminobutanoate + 2-Oxoglutarate <=> 2-Oxobutanoate + L-Glutamate (R10991, EC 2.6.1.42). Catalysed by branched-chain amino acid aminotransferase: AMQ28_10900.
- (S)-2-Aminobutanoate => gamma-L-Glutamyl-L-2-aminobutyrate. ATP + L-Glutamate + (S)-2-Aminobutanoate <=> ADP + Orthophosphate + gamma-L-Glutamyl-L-2-aminobutyrate (R10993, EC 6.3.2.2). Catalysed by glutamate---cysteine ligase: AMQ28_08495.
- gamma-L-Glutamyl-L-2-aminobutyrate => Ophthalmate. ATP + gamma-L-Glutamyl-L-2-aminobutyrate + Glycine <=> ADP + Orthophosphate + Ophthalmate (R10994, EC 6.3.2.3). Catalysed by glutathione synthase: AMQ28_08605.
- O-Succinyl-L-homoserine => L-Homocysteine. O-Succinyl-L-homoserine + Hydrogen sulfide <=> L-Homocysteine + Succinate (R01288, EC 2.5.1.-). Catalysed by O-succinylhomoserine sulfhydrylase: AMQ28_00065.
- L-Cysteine <=> Pyruvate. L-Cysteine + H2O <=> Hydrogen sulfide + Pyruvate + Ammonia (R00782, EC 4.4.1.13). Catalysed by cysteine-S-conjugate beta-lyase: AMQ28_10170.
- 3-Sulfino-L-alanine => 3-Sulfinylpyruvate. 3-Sulfino-L-alanine + 2-Oxoglutarate <=> 3-Sulfinylpyruvate + L-Glutamate (R02619, EC 2.6.1.1). Catalysed by aspartate aminotransferase: AMQ28_12850.
- Mercaptopyruvate => Pyruvate. Mercaptopyruvate + Thioredoxin <=> Hydrogen sulfide + Pyruvate + Thioredoxin disulfide (R03105, EC 2.8.1.2). Catalysed by thiosulfate/3-mercaptopyruvate sulfurtransferase: AMQ28_08450.
- L-Cysteine <=> Mercaptopyruvate. L-Cysteine + 2-Oxoglutarate <=> Mercaptopyruvate + Glutamate (R00896, EC 2.6.1.1). Catalysed by aspartate aminotransferase: AMQ28_12850.
- L-Cysteate <=> 3-Sulfopyruvate. L-Cysteate + 2-Oxoglutarate <=> 3-Sulfopyruvate + L-Glutamate (R02433, EC 2.6.1.1). Catalysed by aspartate aminotransferase: AMQ28_12850.
- L-Cystine => Thiocysteine. L-Cystine + H2O <=> Pyruvate + Ammonia + Thiocysteine (R02408, EC 4.4.1.13). Catalysed by cysteine-S-conjugate beta-lyase: AMQ28_10170.
- O-Phospho-L-serine <=> 3-Phosphonooxypyruvate. O-Phospho-L-serine + 2-Oxoglutarate <=> 3-Phosphonooxypyruvate + L-Glutamate (R04173, EC 2.6.1.52). Catalysed by phosphoserine aminotransferase: AMQ28_03260.
- 3-Phosphonooxypyruvate <=> 3-Phospho-D-glycerate. 3-Phospho-D-glycerate + NAD+ <=> 3-Phosphonooxypyruvate + NADH + H+ (R01513, EC 1.1.1.95). Catalysed by D-3-phosphoglycerate dehydrogenase / 2-oxoglutarate reductase: AMQ28_09940.
- O-Phospho-L-serine => L-Cysteine. O-Phospho-L-serine + Hydrogen sulfide <=> L-Cysteine + Orthophosphate (R07274, EC 2.5.1.47). Catalysed by cysteine synthase: AMQ28_00560.
- 1-Aminocyclopropane-1-carboxylate => 2-Oxobutanoate. 1-Aminocyclopropane-1-carboxylate + H2O <=> 2-Oxobutanoate + Ammonia (R00997, EC 3.5.99.7). Catalysed by 1-aminocyclopropane-1-carboxylate deaminase: AMQ28_04455.
- O-Acetyl-L-serine => S-Sulfo-L-cysteine. O-Acetyl-L-serine + Thiosulfate <=> S-Sulfo-L-cysteine + Acetate (R03132, EC 2.5.1.144). Catalysed by S-sulfo-L-cysteine synthase (O-acetyl-L-serine-dependent): AMQ28_10830.
- (2R)-3-Sulfolactate <=> 3-Sulfopyruvate. (2R)-3-Sulfolactate + NAD+ <=> 3-Sulfopyruvate + NADH + H+ (R07136, EC 1.1.1.37). Catalysed by malate dehydrogenase: AMQ28_10480.

[Compounds on the reference map, across all species]
S-Adenosyl-L-methionine; S-Adenosyl-L-homocysteine; Pyruvate; L-Alanine; L-Aspartate; Glutathione; Sulfate; L-Serine; L-Methionine; Sulfite; L-Cysteine; 2-Oxobutanoate; L-Homocysteine; 5'-Methylthioadenosine; 3-Phospho-D-glycerate; L-Homoserine; Hydrogen sulfide; Methanethiol; L-Aspartate 4-semialdehyde; L-Cystine; L-Cysteate; 3-Sulfino-L-alanine; D-Cysteine; Mercaptopyruvate; O-Acetyl-L-serine; O-Phospho-L-serine; O-Acetyl-L-homoserine; O-Succinyl-L-homoserine; S-Adenosylmethioninamine; 4-Methylthio-2-oxobutanoic acid; 1-Aminocyclopropane-1-carboxylate; L-Homocystine; Thiocysteine; Dehydroalanine; L-Cystathionine; (S)-2-Aminobutanoate; L-Methionine S-oxide; 4-Phospho-L-aspartate; 5-Methylthio-D-ribose; N-Formylmethionine; 3-Phosphonooxypyruvate; S-Inosyl-L-homocysteine; S-Ribosyl-L-homocysteine; S-Methyl-5-thio-D-ribose 1-phosphate; S-Methyl-5-thio-D-ribulose 1-phosphate; Nicotianamine; Aminoacyl-L-methionine; S-Glutathionyl-L-cysteine; 3-Sulfinylpyruvate; 3-Sulfopyruvate; 3-Mercaptolactate; S-Sulfo-L-cysteine; Ethylene; 3-(Methylthio)propanoate; Sulfur dioxide; 1-Deoxy-D-xylulose 5-phosphate; HSO3-; (S)-3-Sulfolactate; (2R)-3-Sulfolactate; 1,2-Dihydroxy-5-(methylthio)pent-1-en-3-one; 2,3-Diketo-5-methylthiopentyl-1-phosphate; 2-Hydroxy-3-keto-5-methylthiopentenyl-1-phosphate; N-Acyl-L-homoserine lactone; 5'-S-Methyl-5'-thioinosine; gamma-L-Glutamyl-L-2-aminobutyrate; Ophthalmate; S-Methyl-1-thio-D-xylulose 5-phosphate

[Modules complete in this genome]
- Cysteine biosynthesis, serine => cysteine (M00021)

[Related pathways]
- Glycolysis / Gluconeogenesis; Alanine, aspartate and glutamate metabolism; Glycine, serine and threonine metabolism; Valine, leucine and isoleucine biosynthesis; Taurine and hypotaurine metabolism; Glutathione metabolism; Pyruvate metabolism; Propanoate metabolism; Pantothenate and CoA biosynthesis; Terpenoid backbone biosynthesis; Sulfur metabolism
